Pathway: Valine, leucine and isoleucine biosynthesis - Streptococcus pneumoniae R6 (avirulent serotype 2)
KEGG pathway spr00290
Organism: Streptococcus pneumoniae R6 (avirulent serotype 2) (Prokaryotes > Bacteria > Bacilli > Streptococcus)
The steps and any description are KEGG's general ones. This genome's genes are matched to them by orthology.
Class: Metabolism > Amino acid metabolism

Valine/isoleucine biosynthesis, pyruvate => valine / 2-oxobutanoate => isoleucine (module M00019, complete in this genome)
Step 1: Pyruvate => (S)-2-Acetolactate. (S)-2-Acetolactate + CO2 <=> 2 Pyruvate (R00226, EC 2.2.1.6). Catalysed by acetolactate synthase I/II/III large subunit: ilvB (spr0401); acetolactate synthase I/III small subunit: ilvN (spr0402).
Step 2: (S)-2-Acetolactate <=> 3-Hydroxy-3-methyl-2-oxobutanoic acid (R05071, EC 1.1.1.86). Catalysed by ketol-acid reductoisomerase: ilvC (spr0403).
Step 3: 3-Hydroxy-3-methyl-2-oxobutanoic acid <=> (R)-2,3-Dihydroxy-3-methylbutanoate. (R)-2,3-Dihydroxy-3-methylbutanoate + NADP+ <=> 3-Hydroxy-3-methyl-2-oxobutanoic acid + NADPH + H+ (R04440, EC 1.1.1.86). Catalysed by ketol-acid reductoisomerase: ilvC.
Alternative to steps 2-3: (S)-2-Acetolactate => (R)-2,3-Dihydroxy-3-methylbutanoate. (R)-2,3-Dihydroxy-3-methylbutanoate + NADP+ <=> (S)-2-Acetolactate + NADPH + H+ (R04439, EC 1.1.1.86). Catalysed by ketol-acid reductoisomerase: ilvC.
Step 4: (R)-2,3-Dihydroxy-3-methylbutanoate => 3-Methyl-2-oxobutanoic acid. (R)-2,3-Dihydroxy-3-methylbutanoate <=> 3-Methyl-2-oxobutanoic acid + H2O (R04441, EC 4.2.1.9). Catalysed by dihydroxy-acid dehydratase: ilvD (spr1935).
Step 5: 3-Methyl-2-oxobutanoic acid => L-Valine. L-Valine + 2-Oxoglutarate <=> 3-Methyl-2-oxobutanoic acid + L-Glutamate (R01214, EC 2.6.1.42). Catalysed by branched-chain amino acid aminotransferase: ilvE (spr0758).
Step 6: New starting compound: 2-Oxobutanoate => (S)-2-Aceto-2-hydroxybutanoate. Pyruvate + 2-Oxobutanoate <=> (S)-2-Aceto-2-hydroxybutanoate + CO2 (R08648, EC 2.2.1.6). Catalysed by acetolactate synthase I/II/III large subunit: ilvB; acetolactate synthase I/III small subunit: ilvN.
Step 7: (S)-2-Aceto-2-hydroxybutanoate <=> (R)-3-Hydroxy-3-methyl-2-oxopentanoate (R05069, EC 1.1.1.86). Catalysed by ketol-acid reductoisomerase: ilvC.
Step 8: (R)-3-Hydroxy-3-methyl-2-oxopentanoate <=> (R)-2,3-Dihydroxy-3-methylpentanoate. (R)-2,3-Dihydroxy-3-methylpentanoate + NADP+ <=> (R)-3-Hydroxy-3-methyl-2-oxopentanoate + NADPH + H+ (R05068, EC 1.1.1.86). Catalysed by ketol-acid reductoisomerase: ilvC.
Step 9: (R)-2,3-Dihydroxy-3-methylpentanoate => (S)-3-Methyl-2-oxopentanoic acid. (R)-2,3-Dihydroxy-3-methylpentanoate <=> (S)-3-Methyl-2-oxopentanoic acid + H2O (R05070, EC 4.2.1.9). Catalysed by dihydroxy-acid dehydratase: ilvD.
Step 10: (S)-3-Methyl-2-oxopentanoic acid => L-Isoleucine. L-Isoleucine + 2-Oxoglutarate <=> (S)-3-Methyl-2-oxopentanoic acid + L-Glutamate (R02199, EC 2.6.1.42). Catalysed by branched-chain amino acid aminotransferase: ilvE.

Further reactions
L-Threonine => 2-Oxobutanoate. L-Threonine <=> 2-Oxobutanoate + Ammonia (R00996, EC 4.3.1.19). Catalysed by threonine dehydratase: ilvA (spr0406).
(R)-2-Methylmalate => 2-Methylmaleate. (R)-2-Methylmalate <=> 2-Methylmaleate + H2O (R03896, EC 4.2.1.35). Catalysed by 3-isopropylmalate/(R)-2-methylmalate dehydratase small subunit: spr1133.
2-Methylmaleate => D-erythro-3-Methylmalate. 2-Methylmaleate + H2O <=> D-erythro-3-Methylmalate (R03898, EC 4.2.1.35). Catalysed by 3-isopropylmalate/(R)-2-methylmalate dehydratase small subunit: spr1133.
D-erythro-3-Methylmalate => 2-Oxobutanoate. 2-Oxobutanoate + CO2 + NADH + H+ <=> D-erythro-3-Methylmalate + NAD+ (R00994, EC 1.1.1.85). Catalysed by 3-isopropylmalate dehydrogenase: leuB (spr1135).
alpha-Isopropylmalate <=> 2-Isopropylmaleate. alpha-Isopropylmalate <=> 2-Isopropylmaleate + H2O (R03968, EC 4.2.1.33). Catalysed by 3-isopropylmalate/(R)-2-methylmalate dehydratase small subunit: spr1133.
(2R,3S)-3-Isopropylmalate <=> 2-Isopropylmaleate. (2R,3S)-3-Isopropylmalate <=> 2-Isopropylmaleate + H2O (R04001, EC 4.2.1.33). Catalysed by 3-isopropylmalate/(R)-2-methylmalate dehydratase small subunit: spr1133.
(2R,3S)-3-Isopropylmalate <=> (2S)-2-Isopropyl-3-oxosuccinate. (2R,3S)-3-Isopropylmalate + NAD+ <=> (2S)-2-Isopropyl-3-oxosuccinate + NADH + H+ (R04426, EC 1.1.1.85). Catalysed by 3-isopropylmalate dehydrogenase: leuB.
3-Methyl-2-oxobutanoic acid <=> L-Valine. L-Valine + Pyruvate <=> 3-Methyl-2-oxobutanoic acid + L-Alanine (R01215, EC 2.6.1.66). Catalysed by alanine-synthesizing transaminase: aspC (spr1808).
L-Leucine <=> 4-Methyl-2-oxopentanoate. L-Leucine + 2-Oxoglutarate <=> 4-Methyl-2-oxopentanoate + L-Glutamate (R01090, EC 2.6.1.42). Catalysed by branched-chain amino acid aminotransferase: ilvE.

Modules complete in this genome
Valine/isoleucine biosynthesis, pyruvate => valine / 2-oxobutanoate => isoleucine (M00019)
Isoleucine biosynthesis, threonine => 2-oxobutanoate => isoleucine (M00570)
